# Purine metabolism - Pseudomonas ogarae F113
KEGG pathway pfe00230
Organism: Pseudomonas ogarae F113 (Prokaryotes > Bacteria > other Gammaproteobacteria > Pseudomonas)
Genes are placed on KEGG's reference pathway by orthology. The organism may not use every step.
Class: Metabolism > Nucleotide metabolism

De novo purine biosynthesis, PRPP + glutamine => IMP (module M00048, complete in this genome)
1) 5-Phospho-alpha-D-ribose 1-diphosphate + L-Glutamine => 5-Phosphoribosylamine. 5-Phosphoribosylamine + Diphosphate + L-Glutamate <=> L-Glutamine + 5-Phospho-alpha-D-ribose 1-diphosphate + H2O (R01072, EC 2.4.2.14). Catalysed by amidophosphoribosyltransferase: purF (PSF113_1917).
2) 5-Phosphoribosylamine => 5'-Phosphoribosylglycinamide. ATP + 5-Phosphoribosylamine + Glycine <=> ADP + Orthophosphate + 5'-Phosphoribosylglycinamide (R04144, EC 6.3.4.13). Catalysed by phosphoribosylamine---glycine ligase: purD (PSF113_0650).
3) 5'-Phosphoribosylglycinamide => 5'-Phosphoribosyl-N-formylglycinamide. 10-Formyltetrahydrofolate + 5'-Phosphoribosylglycinamide <=> Tetrahydrofolate + 5'-Phosphoribosyl-N-formylglycinamide (R04325, EC 2.1.2.2). Catalysed by phosphoribosylglycinamide formyltransferase 1: purN (PSF113_4419). Alternatively: Formate + ATP + 5'-Phosphoribosylglycinamide <=> ADP + Orthophosphate + 5'-Phosphoribosyl-N-formylglycinamide (R06974, EC 6.3.1.21). Catalysed by phosphoribosylglycinamide formyltransferase 2: purT (PSF113_4701).
4) 5'-Phosphoribosyl-N-formylglycinamide => 2-(Formamido)-N1-(5'-phosphoribosyl)acetamidine. ATP + 5'-Phosphoribosyl-N-formylglycinamide + L-Glutamine + H2O <=> ADP + Orthophosphate + 2-(Formamido)-N1-(5'-phosphoribosyl)acetamidine + L-Glutamate (R04463, EC 6.3.5.3). Catalysed by phosphoribosylformylglycinamidine synthase: purL (PSF113_4712).
5) 2-(Formamido)-N1-(5'-phosphoribosyl)acetamidine => Aminoimidazole ribotide. ATP + 2-(Formamido)-N1-(5'-phosphoribosyl)acetamidine <=> ADP + Orthophosphate + Aminoimidazole ribotide (R04208, EC 6.3.3.1). Catalysed by phosphoribosylformylglycinamidine cyclo-ligase: purM (PSF113_4418).
6) Aminoimidazole ribotide => 5-Carboxyamino-1-(5-phospho-D-ribosyl)imidazole. ATP + Aminoimidazole ribotide + HCO3- <=> ADP + Orthophosphate + 5-Carboxyamino-1-(5-phospho-D-ribosyl)imidazole (R07404, EC 6.3.4.18). Catalysed by 5-(carboxyamino)imidazole ribonucleotide synthase: purK (PSF113_0107).
7) 5-Carboxyamino-1-(5-phospho-D-ribosyl)imidazole <=> 1-(5-Phospho-D-ribosyl)-5-amino-4-imidazolecarboxylate (R07405, EC 5.4.99.18). Catalysed by 5-(carboxyamino)imidazole ribonucleotide mutase: purE (PSF113_0106).
8) 1-(5-Phospho-D-ribosyl)-5-amino-4-imidazolecarboxylate <=> 1-(5'-Phosphoribosyl)-5-amino-4-(N-succinocarboxamide)-imidazole. ATP + 1-(5-Phospho-D-ribosyl)-5-amino-4-imidazolecarboxylate + L-Aspartate <=> ADP + Orthophosphate + 1-(5'-Phosphoribosyl)-5-amino-4-(N-succinocarboxamide)-imidazole (R04591, EC 6.3.2.6). Catalysed by phosphoribosylaminoimidazole-succinocarboxamide synthase: purC (PSF113_1425).
9) 1-(5'-Phosphoribosyl)-5-amino-4-(N-succinocarboxamide)-imidazole <=> 1-(5'-Phosphoribosyl)-5-amino-4-imidazolecarboxamide. 1-(5'-Phosphoribosyl)-5-amino-4-(N-succinocarboxamide)-imidazole <=> Fumarate + 1-(5'-Phosphoribosyl)-5-amino-4-imidazolecarboxamide (R04559, EC 4.3.2.2). Catalysed by adenylosuccinate lyase: purB (PSF113_2164).
10) 1-(5'-Phosphoribosyl)-5-amino-4-imidazolecarboxamide => 1-(5'-Phosphoribosyl)-5-formamido-4-imidazolecarboxamide. 10-Formyltetrahydrofolate + 1-(5'-Phosphoribosyl)-5-amino-4-imidazolecarboxamide <=> Tetrahydrofolate + 1-(5'-Phosphoribosyl)-5-formamido-4-imidazolecarboxamide (R04560, EC 2.1.2.3). Catalysed by phosphoribosylaminoimidazolecarboxamide formyltransferase / IMP cyclohydrolase: PSF113_0651.
11) 1-(5'-Phosphoribosyl)-5-formamido-4-imidazolecarboxamide <=> IMP. IMP + H2O <=> 1-(5'-Phosphoribosyl)-5-formamido-4-imidazolecarboxamide (R01127, EC 3.5.4.10). Catalysed by phosphoribosylaminoimidazolecarboxamide formyltransferase / IMP cyclohydrolase: PSF113_0651.

Adenine ribonucleotide degradation, AMP => Urate (module M00958, complete in this genome)
1) AMP => IMP. Reaction R00181. No gene is listed for this step.
2) IMP => Inosine. IMP + H2O <=> Inosine + Orthophosphate (R01126, EC 3.1.3.5, 3.1.3.-). Catalysed by 5'-nucleotidase: PSF113_1690; 5'/3'-nucleotidase: surE (PSF113_1161); GMP/IMP 5'-nucleotidase: PSF113_0300.
3) From the substrate of step 1: AMP => Adenosine. AMP + H2O <=> Adenosine + Orthophosphate (R00183, EC 3.1.3.5). Catalysed by 5'-nucleotidase: PSF113_1690; 5'/3'-nucleotidase: surE.
4) Adenosine => Inosine. Adenosine + H2O <=> Inosine + Ammonia (R01560, EC 3.5.4.4). Catalysed by purine-nucleoside/S-methyl-5'-thioadenosine phosphorylase / adenosine deaminase: PSF113_5023.
5) Inosine <=> Hypoxanthine. Inosine + Orthophosphate <=> Hypoxanthine + alpha-D-Ribose 1-phosphate (R01863, EC 2.4.2.1). Catalysed by purine-nucleoside/S-methyl-5'-thioadenosine phosphorylase / adenosine deaminase: PSF113_5023; purine/pyrimidine-nucleoside phosphorylase: PSF113_1740.
6) Hypoxanthine => Xanthine. Hypoxanthine + NAD+ + H2O <=> Xanthine + NADH + H+ (R01768, EC 1.17.1.4). Catalysed by xanthine dehydrogenase YagR molybdenum-binding subunit: yagR (PSF113_5084); xanthine dehydrogenase YagS FAD-binding subunit: yagS (PSF113_5085); xanthine dehydrogenase large subunit: PSF113_4031; xanthine dehydrogenase YagT iron-sulfur-binding subunit: yagT (PSF113_5086).
7) Xanthine => Urate. Xanthine + NAD+ + H2O <=> Urate + NADH + H+ (R02103, EC 1.17.1.4). Catalysed by xanthine dehydrogenase YagR molybdenum-binding subunit: yagR; xanthine dehydrogenase YagS FAD-binding subunit: yagS; xanthine dehydrogenase large subunit: PSF113_4031; xanthine dehydrogenase YagT iron-sulfur-binding subunit: yagT.

Guanine ribonucleotide biosynthesis, IMP => GDP,GTP (module M00050, complete in this genome)
1) IMP => Xanthosine 5'-phosphate. IMP + NAD+ + H2O <=> Xanthosine 5'-phosphate + NADH + H+ (R01130, EC 1.1.1.205). Catalysed by IMP dehydrogenase: PSF113_1036.
2) Xanthosine 5'-phosphate => GMP. ATP + Xanthosine 5'-phosphate + Ammonia <=> AMP + Diphosphate + GMP (R01230, EC 6.3.5.2). Catalysed by GMP synthase (glutamine-hydrolysing): guaA (PSF113_1037). Alternatively: ATP + Xanthosine 5'-phosphate + L-Glutamine + H2O <=> AMP + Diphosphate + GMP + L-Glutamate (R01231, EC 6.3.5.2). Catalysed by GMP synthase (glutamine-hydrolysing): guaA.
3) GMP <=> GDP. ATP + GMP <=> ADP + GDP (R00332, EC 2.7.4.8). Catalysed by guanylate kinase: gmK (PSF113_5770).
4) GDP <=> GTP. ATP + GDP <=> ADP + GTP (R00330, EC 2.7.4.6). Catalysed by nucleoside-diphosphate kinase: PSF113_1019.

Adenine ribonucleotide biosynthesis, IMP => ADP,ATP (module M00049, complete in this genome)
1) IMP => N6-(1,2-Dicarboxyethyl)-AMP. GTP + IMP + L-Aspartate <=> GDP + Orthophosphate + N6-(1,2-Dicarboxyethyl)-AMP (R01135, EC 6.3.4.4). Catalysed by adenylosuccinate synthase: purA (PSF113_0568).
2) N6-(1,2-Dicarboxyethyl)-AMP => AMP. N6-(1,2-Dicarboxyethyl)-AMP <=> Fumarate + AMP (R01083, EC 4.3.2.2). Catalysed by adenylosuccinate lyase: purB.
3) AMP <=> ADP. ATP + AMP <=> 2 ADP (R00127, EC 2.7.4.3). Catalysed by adenylate kinase: PSF113_1102.
4) ADP <=> ATP. ATP + NDP <=> ADP + Nucleoside triphosphate (R00331, EC 2.7.4.6). Catalysed by nucleoside-diphosphate kinase: PSF113_1019.

Deoxyribonucleotide biosynthesis, ADP/GDP/CDP/UDP => dATP/dGTP/dCTP/dUTP (module M00053, complete in this genome)
1) ADP => dADP. dADP + Thioredoxin disulfide + H2O <=> Thioredoxin + ADP (R02017, EC 1.17.4.1). Catalysed by ribonucleoside-diphosphate reductase alpha chain: nrdA (PSF113_4450); ribonucleoside-diphosphate reductase beta chain: nrdB (PSF113_4498).
2) dADP <=> dATP. ATP + dADP <=> ADP + dATP (R01137, EC 2.7.4.6). Catalysed by nucleoside-diphosphate kinase: PSF113_1019.
3) New starting compound: GDP => dGDP. dGDP + Thioredoxin disulfide + H2O <=> GDP + Thioredoxin (R02019, EC 1.17.4.1). Catalysed by ribonucleoside-diphosphate reductase alpha chain: nrdA; ribonucleoside-diphosphate reductase beta chain: nrdB.
4) dGDP <=> dGTP. ATP + dGDP <=> ADP + dGTP (R01857, EC 2.7.4.6). Catalysed by nucleoside-diphosphate kinase: PSF113_1019.
5) New starting compound: CDP => dCDP. dCDP + Thioredoxin disulfide + H2O <=> Thioredoxin + CDP (R02024, EC 1.17.4.1). Catalysed by ribonucleoside-diphosphate reductase alpha chain: nrdA; ribonucleoside-diphosphate reductase beta chain: nrdB.
6) dCDP => dCTP. ATP + dCDP <=> ADP + dCTP (R02326, EC 2.7.4.6). Catalysed by nucleoside-diphosphate kinase: PSF113_1019.
7) New starting compound: UDP => dUDP. dUDP + Thioredoxin disulfide + H2O <=> Thioredoxin + UDP (R02018, EC 1.17.4.1). Catalysed by ribonucleoside-diphosphate reductase alpha chain: nrdA; ribonucleoside-diphosphate reductase beta chain: nrdB.
8) dUDP => dUTP. ATP + dUDP <=> ADP + dUTP (R02331, EC 2.7.4.6). Catalysed by nucleoside-diphosphate kinase: PSF113_1019.

Guanine ribonucleotide degradation, GMP => Urate (module M00959, complete in this genome)
1) GMP => Guanosine. GMP + H2O <=> Guanosine + Orthophosphate (R01227, EC 3.1.3.5, 3.1.3.-). Catalysed by 5'-nucleotidase: PSF113_1690; 5'/3'-nucleotidase: surE; GMP/IMP 5'-nucleotidase: PSF113_0300.
2) Guanosine <=> Guanine. Guanosine + Orthophosphate <=> Guanine + alpha-D-Ribose 1-phosphate (R02147, EC 2.4.2.1). Catalysed by purine-nucleoside/S-methyl-5'-thioadenosine phosphorylase / adenosine deaminase: PSF113_5023; purine/pyrimidine-nucleoside phosphorylase: PSF113_1740.
3) Guanine => Xanthine. Guanine + H2O <=> Xanthine + Ammonia (R01676, EC 3.5.4.3). Catalysed by guanine deaminase: PSF113_4033.
4) Xanthine => Urate. Reaction R02103 (yagR, yagS, PSF113_4031, yagT), as in step 7 of module M00958.

Purine degradation, xanthine => urea (module M00546, partly present)
1) Xanthine => Urate. Reaction R02103 (yagR, yagS, PSF113_4031, yagT), as in step 7 of module M00958.
2) Urate => 5-Hydroxyisourate. Reaction R02106 or R09514. No gene is listed for this step.
3) 5-Hydroxyisourate => 5-Hydroxy-2-oxo-4-ureido-2,5-dihydro-1H-imidazole-5-carboxylate. 5-Hydroxyisourate + H2O <=> 5-Hydroxy-2-oxo-4-ureido-2,5-dihydro-1H-imidazole-5-carboxylate (R06601, EC 3.5.2.17). Catalysed by 5-hydroxyisourate hydrolase: PSF113_4333.
4) 5-Hydroxy-2-oxo-4-ureido-2,5-dihydro-1H-imidazole-5-carboxylate => (S)-Allantoin. 5-Hydroxy-2-oxo-4-ureido-2,5-dihydro-1H-imidazole-5-carboxylate <=> (S)-Allantoin + CO2 (R06604, EC 4.1.1.97). Catalysed by 2-oxo-4-hydroxy-4-carboxy-5-ureidoimidazoline decarboxylase: PSF113_4335.
5) (S)-Allantoin <=> Allantoate. (S)-Allantoin + H2O <=> Allantoate (R02425, EC 3.5.2.5). Catalysed by allantoinase: PSF113_4334.
6) Allantoate <=> Urea. Allantoate + H2O <=> (S)-Ureidoglycolate + Urea (R02422, EC 3.5.3.4). Catalysed by allantoicase: PSF113_4336.

Further reactions
  D-Ribose 5-phosphate => 5-Phospho-alpha-D-ribose 1-diphosphate. ATP + D-Ribose 5-phosphate <=> AMP + 5-Phospho-alpha-D-ribose 1-diphosphate (R01049, EC 2.7.6.1). Catalysed by ribose-phosphate pyrophosphokinase: prs (PSF113_4932).
  1-(5'-Phosphoribosyl)-5-amino-4-imidazolecarboxamide <=> 5-Amino-4-imidazolecarboxyamide. 1-(5'-Phosphoribosyl)-5-amino-4-imidazolecarboxamide + Diphosphate <=> 5-Amino-4-imidazolecarboxyamide + 5-Phospho-alpha-D-ribose 1-diphosphate (R04378, EC 2.4.2.7). Catalysed by adenine phosphoribosyltransferase: PSF113_4018.
  AMP => Adenine. AMP + H2O <=> Adenine + D-Ribose 5-phosphate (R00182, EC 3.2.2.4). Catalysed by AMP nucleosidase: amn (PSF113_5131); pyrimidine/purine-5'-nucleotide nucleosidase: PSF113_2295.
  Adenine => Hypoxanthine. Adenine + H2O <=> Hypoxanthine + Ammonia (R01244, EC 3.5.4.2). Catalysed by adenine deaminase: PSF113_0690.
  Hypoxanthine => IMP. IMP + Diphosphate <=> Hypoxanthine + 5-Phospho-alpha-D-ribose 1-diphosphate (R01132, EC 2.4.2.8). Catalysed by hypoxanthine phosphoribosyltransferase: PSF113_4911.
  dAMP <=> dADP. ATP + dAMP <=> ADP + dADP (R01547, EC 2.7.4.3). Catalysed by adenylate kinase: PSF113_1102.
  dAMP <=> Deoxyadenosine. dAMP + H2O <=> Deoxyadenosine + Orthophosphate (R02088, EC 3.1.3.5, 3.1.3.89). Catalysed by 5'-nucleotidase: PSF113_1690; 5'/3'-nucleotidase: surE; 5'-nucleotidase: PSF113_4324.
  AMP <=> Adenine. AMP + Diphosphate <=> Adenine + 5-Phospho-alpha-D-ribose 1-diphosphate (R00190, EC 2.4.2.7). Catalysed by adenine phosphoribosyltransferase: PSF113_4018.
  Adenosine <=> Adenine. Adenosine + Orthophosphate <=> Adenine + alpha-D-Ribose 1-phosphate (R01561, EC 2.4.2.1). Catalysed by purine-nucleoside/S-methyl-5'-thioadenosine phosphorylase / adenosine deaminase: PSF113_5023; purine/pyrimidine-nucleoside phosphorylase: PSF113_1740.
  Xanthine => Xanthosine 5'-phosphate. Xanthosine 5'-phosphate + Diphosphate <=> Xanthine + 5-Phospho-alpha-D-ribose 1-diphosphate (R02142, EC 2.4.2.22, 2.4.2.8). Catalysed by hypoxanthine phosphoribosyltransferase: PSF113_4911; xanthine phosphoribosyltransferase: xpt (PSF113_5740).
  Xanthosine 5'-phosphate => Xanthosine. Xanthosine 5'-phosphate + H2O <=> Xanthosine + Orthophosphate (R02719, EC 3.1.3.5). Catalysed by 5'-nucleotidase: PSF113_1690; 5'/3'-nucleotidase: surE.
  Xanthosine <=> Xanthine. Xanthosine + Orthophosphate <=> Xanthine + alpha-D-Ribose 1-phosphate (R02297, EC 2.4.2.1). Catalysed by purine/pyrimidine-nucleoside phosphorylase: PSF113_1740.
  (S)-Allantoin <=> (R)(-)-Allantoin (R03925, EC 5.1.99.3). Catalysed by allantoin racemase: PSF113_4065.
  (S)-Ureidoglycolate <=> Urea + Glyoxylate. (S)-Ureidoglycolate <=> Glyoxylate + Urea (R00776, EC 4.3.2.3). Catalysed by ureidoglycolate lyase: PSF113_4337.
  Urea => HCO3- + Ammonia. Urea + 2 H2O <=> HCO3- + 2 Ammonia (R13420, EC 3.5.1.5). Catalysed by urease subunit alpha: ureC (PSF113_0617); urease subunit beta: PSF113_0618; urease subunit gamma: ureG2 (PSF113_0621).
  Carbamoyl phosphate => HCO3- + Ammonia. ATP + Ammonia + HCO3- <=> ADP + Carbamoyl phosphate + H2O (R00150, EC 2.7.2.2). Catalysed by carbamate kinase: PSF113_1266.
  P1,P4-Bis(5'-adenosyl)tetraphosphate => ADP. P1,P4-Bis(5'-adenosyl)tetraphosphate + H2O <=> 2 ADP (R00125, EC 3.6.1.41). Catalysed by bis(5'-nucleosyl)-tetraphosphatase (symmetrical): apaH (PSF113_5359).
  ATP => AMP. ATP + H2O <=> AMP + Diphosphate (R00087, EC 3.6.1.9). Catalysed by nucleoside triphosphate diphosphatase: mazG (PSF113_4424).
  ATP => 3',5'-Cyclic AMP. ATP <=> 3',5'-Cyclic AMP + Diphosphate (R00089, EC 4.6.1.1). Catalysed by adenylate cyclase, class 1: cyaA (PSF113_5712).
  3',5'-Cyclic AMP => AMP. 3',5'-Cyclic AMP + H2O <=> AMP (R00191, EC 3.1.4.53). Catalysed by 3',5'-cyclic-AMP phosphodiesterase: PSF113_0536, PSF113_2918.
  ATP => dATP. ATP + Formate <=> dATP + CO2 + H2O (R11634, EC 1.1.98.6). Catalysed by ribonucleoside-triphosphate reductase (formate): PSF113_3785.
  Guanine => GMP. GMP + Diphosphate <=> Guanine + 5-Phospho-alpha-D-ribose 1-diphosphate (R01229, EC 2.4.2.22, 2.4.2.8). Catalysed by hypoxanthine phosphoribosyltransferase: PSF113_4911; xanthine phosphoribosyltransferase: xpt.
  dGTP => dGMP. dGTP + H2O <=> dGMP + Diphosphate (R01855, EC 3.6.1.-). Catalysed by XTP/dITP diphosphohydrolase: rdgB (PSF113_5547).
  dGMP <=> Deoxyguanosine. dGMP + H2O <=> Deoxyguanosine + Orthophosphate (R01968, EC 3.1.3.5, 3.1.3.89). Catalysed by 5'-nucleotidase: PSF113_1690; 5'/3'-nucleotidase: surE; 5'-nucleotidase: PSF113_4324.
  dGMP <=> dGDP. ATP + dGMP <=> ADP + dGDP (R02090, EC 2.7.4.8). Catalysed by guanylate kinase: gmK.
  N6-Succino-2-amino-2'-deoxyadenylate => dZMP. N6-Succino-2-amino-2'-deoxyadenylate <=> dZMP + Fumarate (R12851, EC 4.3.2.2). Catalysed by adenylosuccinate lyase: purB.
  dZMP => dZDP. dZMP + ATP <=> dZDP + ADP (R12852, EC 2.7.4.8). Catalysed by guanylate kinase: gmK.
  dZDP => dZTP. dZDP + ATP <=> dZTP + ADP (R12853, EC 2.7.4.6). Catalysed by nucleoside-diphosphate kinase: PSF113_1019.
  dGTP => Deoxyguanosine. dGTP + H2O <=> Deoxyguanosine + Triphosphate (R01856, EC 3.1.5.1). Catalysed by dGTPase: PSF113_1720.
  GTP => GMP. GTP + H2O <=> GMP + Diphosphate (R00426, EC 3.6.1.9). Catalysed by nucleoside triphosphate diphosphatase: mazG.
  GTP => Guanosine 3'-diphosphate 5'-triphosphate. ATP + GTP <=> AMP + Guanosine 3'-diphosphate 5'-triphosphate (R00429, EC 2.7.6.5). Catalysed by GTP pyrophosphokinase: relA (PSF113_4425); GTP diphosphokinase / guanosine-3',5'-bis(diphosphate) 3'-diphosphatase: spoT (PSF113_5772).
  Guanosine 3'-diphosphate 5'-triphosphate <=> Guanosine 3',5'-bis(diphosphate). Guanosine 3'-diphosphate 5'-triphosphate + H2O <=> Guanosine 3',5'-bis(diphosphate) + Orthophosphate (R03409, EC 3.6.1.11, 3.6.1.40). Catalysed by exopolyphosphatase / guanosine-5'-triphosphate,3'-diphosphate pyrophosphatase: PSF113_3832, ppx (PSF113_5684).
  Guanosine 3',5'-bis(diphosphate) <=> GDP. Guanosine 3',5'-bis(diphosphate) + H2O <=> GDP + Diphosphate (R00336, EC 3.1.7.2). Catalysed by GTP diphosphokinase / guanosine-3',5'-bis(diphosphate) 3'-diphosphatase: spoT.
  GTP => 3',5'-Cyclic GMP. GTP <=> 3',5'-Cyclic GMP + Diphosphate (R00434, EC 4.6.1.1). Catalysed by adenylate cyclase, class 1: cyaA.
  GTP => dGTP. GTP + Formate <=> dGTP + CO2 + H2O (R11633, EC 1.1.98.6). Catalysed by ribonucleoside-triphosphate reductase (formate): PSF113_3785.
  IDP <=> ITP. ATP + IDP <=> ADP + ITP (R00722, EC 2.7.4.6). Catalysed by nucleoside-diphosphate kinase: PSF113_1019.
  ITP => IMP. ITP + H2O <=> IMP + Diphosphate (R00720, EC 3.6.1.66). Catalysed by XTP/dITP diphosphohydrolase: rdgB; nucleoside triphosphate diphosphatase: mazG.
  ADP-ribose => D-Ribose 5-phosphate. ADP-ribose + H2O <=> AMP + D-Ribose 5-phosphate (R01054, EC 3.6.1.13, 3.6.1.-). Catalysed by ADP-ribose diphosphatase: uvs097 (PSF113_0534); ADP compounds hydrolase: nudE (PSF113_0301).
  alpha-D-Ribose 1-phosphate <=> D-Ribose 5-phosphate (R01057, EC 5.4.2.2). Catalysed by phosphoglucomutase: PSF113_2773; phosphomannomutase / phosphoglucomutase: algC (PSF113_5762).
  XTP => Xanthosine 5'-phosphate. XTP + H2O <=> Xanthosine 5'-phosphate + Diphosphate (R02720, EC 3.6.1.66). Catalysed by XTP/dITP diphosphohydrolase: rdgB.
  dIDP <=> dITP. ATP + dIDP <=> ADP + dITP (R03530, EC 2.7.4.6). Catalysed by nucleoside-diphosphate kinase: PSF113_1019.
  dITP => 2'-Deoxyinosine 5'-phosphate. dITP + H2O <=> 2'-Deoxyinosine 5'-phosphate + Diphosphate (R03531, EC 3.6.1.66). Catalysed by XTP/dITP diphosphohydrolase: rdgB.
  3'-AMP => Adenosine. 3'-AMP + H2O <=> Adenosine + Orthophosphate (R01562, EC 3.1.3.6). Catalysed by 5'/3'-nucleotidase: surE.
  Guanosine 3'-phosphate => Guanosine. Guanosine 3'-phosphate + H2O <=> Guanosine + Orthophosphate (R02148, EC 3.1.3.6). Catalysed by 5'/3'-nucleotidase: surE.
  Sulfate => Adenylyl sulfate. ATP + Sulfate <=> Diphosphate + Adenylyl sulfate (R00529, EC 2.7.7.4). Catalysed by bifunctional enzyme CysN/CysC: cysN (PSF113_4892); sulfate adenylyltransferase subunit 2: cysD (PSF113_4893).
  Adenylyl sulfate => 3'-Phosphoadenylyl sulfate. ATP + Adenylyl sulfate <=> ADP + 3'-Phosphoadenylyl sulfate (R00509, EC 2.7.1.25). Catalysed by adenylylsulfate kinase: PSF113_0522; bifunctional enzyme CysN/CysC: cysN.

Other genes on the map
  PSF113_4030: Xanthine dehydrogenase, iron-sulfur cluster and FAD-binding subunit

Modules complete in this genome
  De novo purine biosynthesis, PRPP + glutamine => IMP (M00048)
  Adenine ribonucleotide biosynthesis, IMP => ADP,ATP (M00049)
  Guanine ribonucleotide biosynthesis, IMP => GDP,GTP (M00050)
  Deoxyribonucleotide biosynthesis, ADP/GDP/CDP/UDP => dATP/dGTP/dCTP/dUTP (M00053)
  PRPP biosynthesis, ribose-5P => PRPP (M00005)
  Guanine ribonucleotide degradation, GMP => Urate (M00959)
  Adenine ribonucleotide degradation, AMP => Urate (M00958)
